A KEGG organism pathway
Organism: Azoarcus sp. KH32C (Prokaryotes > Bacteria > Betaproteobacteria > Azoarcus)
Genes are placed on KEGG's reference pathway by orthology. The organism may not use every step.

[Interactions and regulation (reference wiring, genes placed by orthology)]
AZKH_1421 [prtC] inhibits LL-37.
AZKH_1193 [acrA]/AZKH_3940 [acrA] binds acrB/AZKH_1683 [acrB].
The complex of AZKH_1193 [acrA]/AZKH_3940 [acrA] + acrB/AZKH_1683 [acrB] binds tolC/AZKH_1548 [tolC].
lpxA activates KDO2-lipid A.

[Genes]
AZKH_0150: sulfatase [K12975; EC 2.7.8.42]
AZKH_1421: hypothetical protein [K01406; EC 3.4.24.40]
amiC (AZKH_1199): N-acetylmuramoyl-L-alanine amidase [K01448; EC 3.5.1.28]
AZKH_4375: cell wall hydrolase/autolysin [K01448; EC 3.5.1.28]
mucD (AZKH_0046): serine protease [K04771; EC 3.4.21.107]
mucD (AZKH_2649): serine protease [K04771; EC 3.4.21.107]
degQ (AZKH_2840): serine protease [K04771; EC 3.4.21.107]
mucD (AZKH_3439): serine protease [K04771; EC 3.4.21.107]
dsbA (AZKH_0497): putative protein disulfide-isomerase [K03673; EC 1.8.4.15]
ppiA (AZKH_3099): peptidyl-prolyl cis-trans isomerase [K03767; EC 5.2.1.8]
AZKH_1193: efflux transporter, RND family, MFP subunit [K03585]
acrA (AZKH_1684): acriflavin resistance protein
AZKH_3940: putative membrane-fusion protein, AcrA/AcrE family [K03585]
acrB (AZKH_1192): acriflavin resistance protein [K18138]
AZKH_1683: transporter, hydrophobe/amphiphile efflux-1 (HAE1) family [K18138]
acrB (AZKH_3939): acriflavin resistance protein [K18138]
AZKH_1548: hypothetical protein [K12340]
tolC (AZKH_3777): type I secretion outer membrane protein, TolC family [K12340]
lpxA (AZKH_2390): UDP-N-acetylglucosamine acyltransferase [K00677; EC 2.3.1.129]

The pathway described above: Cationic antimicrobial peptide (CAMP) resistance - Azoarcus sp. KH32C
KEGG pathway aza01503
Class: Human Diseases > Drug resistance: antimicrobial

Cationic antimicrobial peptides (CAMPs) play an important role in host defense against microbial infection and are key components of the innate immune response. These are found among all classes of life ranging from prokaryotes to humans. In addition to the natural peptides, thousands of synthetic variants have been produced. CAMPs weaken the integrity of the bacterial inner and outer membranes and subsequently kill bacterial cells. On the other hand, bacteria have developed a number of mechanisms against CAMPs. These resistance mechanisms include decreased affinity to CAMPs by substitution of anionic cell surface constituents with cationic molecules; biosynthesis and crosslinking of cell envelope components; external trapping mechanisms that bind or neutralize the CAMPs by direct secretion of proteins, or the release of CAMPs binding molecules from the host cell surface; membrane efflux pumps; and production of peptidases.
